One subsystem of Ltho_harm (saranicolesousa/S4WC), a genome-scale metabolic model of an organism or community that the file does not name: 55 reactions and 24 genes.
The model file names no subsystems; reactions are grouped by the subsystem or pathway that their identifiers have in BiGG, VMH, KEGG or MetaCyc, so a group may be only a fragment of its pathway.

1. ATP:dCMP phosphotransferase (2.7.4.14|2.7.4.25)
   ATP(4-) + dCMP(2-) <-> ADP(3-) + dCDP(3-)  (cytosol)
   Genes: XP_002552251.1
   KEGG R01665

2. ATP:CMP phosphotransferase (2.7.4.14|2.7.4.25)
   ATP(4-) + CMP(2-) <-> ADP(3-) + CDP(3-)  (cytosol)
   Genes: XP_002552251.1
   KEGG R00512

3. ATP:dUMP phosphotransferase (2.7.4.4|2.7.4.9)
   ATP(4-) + dUMP(2-) <-> ADP(3-) + dUDP(3-)  (cytosol)
   Genes: XP_002552347.1
   KEGG R02098

4. ATP:UDP phosphotransferase (2.7.4.6)
   ATP(4-) + UDP(3-) <-> ADP(3-) + UTP(4-)  (cytosol)
   Genes: XP_002551962.1
   KEGG R00156

5. ATP:CDP phosphotransferase (2.7.4.6)
   ATP(4-) + CDP(3-) <-> ADP(3-) + CTP(4-)  (cytosol)
   Genes: XP_002551962.1
   KEGG R00570

6. ATP:dTDP phosphotransferase (2.7.4.6)
   ATP(4-) + dTDP(3-) <-> ADP(3-) + dTTP(4-)  (cytosol)
   Genes: XP_002551962.1
   KEGG R02093

7. ATP:dUDP phosphotransferase (2.7.4.6)
   ATP(4-) + dUDP(3-) <-> ADP(3-) + dUTP(4-)  (cytosol)
   Genes: XP_002551962.1
   KEGG R02331

8. ATP:dCDP phosphotransferase (2.7.4.6)
   ATP(4-) + dCDP(3-) <-> ADP(3-) + dCTP(4-)  (cytosol)
   Genes: XP_002551962.1
   KEGG R02326

9. ATP:dTMP phosphotransferase (2.7.4.9|2.7.4.12)
   ATP(4-) + dTMP(2-) <-> ADP(3-) + dTDP(3-)  (cytosol)
   Genes: XP_002552347.1
   KEGG R02094

10. dTDP phosphohydrolase (3.6.1.5)
   dTDP(3-) + H2O -> dTMP(2-) + H+ + phosphate  (cytosol)
   Genes: XP_002554762.1
   KEGG R02092

11. dCTP:uridine 5'-phosphotransferase (2.7.1.48)
   dCTP(4-) + uridine -> dCDP(3-) + H+ + UMP(2-)  (cytosol)
   Genes: XP_002551717.1
   KEGG R02327

12. dUTP:uridine 5'-phosphotransferase (2.7.1.48)
   dUTP(4-) + uridine <-> dUDP(3-) + H+ + UMP(2-)  (cytosol)
   Genes: XP_002551717.1
   KEGG R02332

13. UMP/CMP kinase (2.7.4.14|2.7.4.4)
   ATP(4-) + UMP(2-) -> ADP(3-) + UDP(3-)  (cytosol)
   Genes: XP_002552251.1
   KEGG R00158

14. 2'-Deoxyuridine 5'-diphosphate:oxidized-thioredoxin 2'-oxidoreductase (1.17.4.1)
   reduced thioredoxin + UDP(3-) -> dUDP(3-) + H2O + oxidized thioredoxin  (cytosol)
   Genes: XP_002553141.1 or XP_002551660.1
   KEGG R02018

15. NADPH:oxidized-thioredoxin oxidoreductase (1.8.1.9)
   NADPH(4-) + oxidized thioredoxin + H+ -> NADP(3-) + reduced thioredoxin  (cytosol)
   Genes: XP_002554905.1
   KEGG R02016

16. 2'-Deoxycytidine diphosphate:oxidized-thioredoxin 2'-oxidoreductase (1.17.4.1)
   CDP(3-) + reduced thioredoxin -> dCDP(3-) + H2O + oxidized thioredoxin  (cytosol)
   Genes: XP_002553141.1 or XP_002551660.1
   KEGG R02024

17. UDP phosphohydrolase (3.6.1.5|3.6.1.6)
   H2O + UDP(3-) -> H+ + phosphate + UMP(2-)  (cytosol)
   Genes: XP_002554762.1
   KEGG R00155

18. dCTP:cytidine 5'-phosphotransferase (2.7.1.48)
   cytidine + dCTP(4-) -> CMP(2-) + dCDP(3-) + H+  (cytosol)
   Genes: XP_002551717.1
   KEGG R02371

19. cytidine-5'-monophosphate phosphohydrolase (3.1.3.5|3.1.3.91)
   CMP(2-) + H2O -> cytidine + phosphate  (cytosol)
   Genes: XP_002553119.1
   KEGG R00511

20. ATP:cytidine 5'-phosphotransferase (2.7.1.48)
   ATP(4-) + cytidine -> ADP(3-) + CMP(2-) + H+  (cytosol)
   Genes: XP_002551717.1
   KEGG R00513

21. GTP:cytidine 5'-phosphotransferase (2.7.1.48)
   cytidine + GTP(4-) -> CMP(2-) + GDP(3-) + H+  (cytosol)
   Genes: XP_002551717.1
   KEGG R00517

22. dATP:cytidine 5'-phosphotransferase (2.7.1.48)
   cytidine + dATP(4-) -> CMP(2-) + dADP(3-) + H+  (cytosol)
   Genes: XP_002551717.1
   KEGG R01548

23. ITP:cytidine 5'-phosphotransferase (2.7.1.48)
   cytidine + ITP(4-) -> CMP(2-) + H+ + IDP(3-)  (cytosol)
   Genes: XP_002551717.1
   KEGG R00962

24. UTP:cytidine 5'-phosphotransferase (2.7.1.48)
   cytidine + UTP(4-) -> CMP(2-) + H+ + UDP(3-)  (cytosol)
   Genes: XP_002551717.1
   KEGG R00516

25. dUTP:cytidine 5'-phosphotransferase (2.7.1.48)
   cytidine + dUTP(4-) -> CMP(2-) + dUDP(3-) + H+  (cytosol)
   Genes: XP_002551717.1
   KEGG R02372

26. dGTP:cytidine 5'-phosphotransferase (2.7.1.48)
   cytidine + dGTP(4-) -> CMP(2-) + dGDP(3-) + H+  (cytosol)
   Genes: XP_002551717.1
   KEGG R02091

27. dTTP:cytidine 5'-phosphotransferase (2.7.1.48)
   cytidine + dTTP(4-) -> CMP(2-) + dTDP(3-) + H+  (cytosol)
   Genes: XP_002551717.1
   KEGG R02096

28. Cytidine aminohydrolase (3.5.4.5)
   cytidine + H2O + H+ -> ammonium + uridine  (cytosol)
   Genes: XP_002554578.1
   KEGG R01878

29. dGTP:uridine 5'-phosphotransferase (2.7.1.48)
   dGTP(4-) + uridine -> dGDP(3-) + H+ + UMP(2-)  (cytosol)
   Genes: XP_002551717.1
   KEGG R01880

30. UTP:uridine 5'-phosphotransferase (2.7.1.48)
   uridine + UTP(4-) -> H+ + UDP(3-) + UMP(2-)  (cytosol)
   Genes: XP_002551717.1
   KEGG R00967

31. dTTP:uridine 5'-phosphotransferase (2.7.1.48)
   dTTP(4-) + uridine -> dTDP(3-) + H+ + UMP(2-)  (cytosol)
   Genes: XP_002551717.1
   KEGG R02097

32. ITP:uridine 5'-phosphotransferase (2.7.1.48)
   ITP(4-) + uridine -> H+ + IDP(3-) + UMP(2-)  (cytosol)
   Genes: XP_002551717.1
   KEGG R00970

33. dATP:uridine 5'-phosphotransferase (2.7.1.48)
   dATP(4-) + uridine -> dADP(3-) + H+ + UMP(2-)  (cytosol)
   Genes: XP_002551717.1
   KEGG R01549

34. ATP:uridine 5'-phosphotransferase (2.7.1.48)
   ATP(4-) + uridine -> ADP(3-) + H+ + UMP(2-)  (cytosol)
   Genes: XP_002551717.1
   KEGG R00964

35. GTP:uridine 5'-phosphotransferase (2.7.1.48)
   GTP(4-) + uridine -> GDP(3-) + H+ + UMP(2-)  (cytosol)
   Genes: XP_002551717.1
   KEGG R00968

36. dUTP nucleotidohydrolase (3.6.1.9|3.6.1.19|3.6.1.23)
   dUTP(4-) + H2O -> dUMP(2-) + H+ + diphosphate(3-)  (cytosol)
   Genes: XP_002552413.1 or XP_002555743.1
   KEGG R02100

37. 5.10-Methylenetetrahydrofolate:dUMP C-methyltransferase (2.1.1.45)
   dUMP(2-) + (6R)-5,10-methylenetetrahydrofolate(2-) -> dihydrofolate(2-) + dTMP(2-)  (cytosol)
   Genes: XP_002554961.1
   KEGG R02101

38. Orotidine-5'-phosphate:diphosphate phospho-D-ribosyl-transferase (2.4.2.10)
   orotate + 5-O-phosphonato-alpha-D-ribofuranosyl diphosphate(5-) <-> orotidine 5'-phosphate(3-) + diphosphate(3-)  (cytosol)
   Genes: XP_002552406.1
   KEGG R01870

39. orotidine-5'-phosphate carboxy-lyase (UMP-forming) (4.1.1.23)
   H+ + orotidine 5'-phosphate(3-) -> CO2 + UMP(2-)  (cytosol)
   Genes: XP_002556471.1
   KEGG R00965

40. dTTP nucleotidohydrolase (3.6.1.5)
   dTTP(4-) + H2O -> dTDP(3-) + H+ + phosphate  (cytosol)
   Genes: XP_002554762.1
   KEGG R02095

41. CDP phosphohydrolase (3.6.1.5)
   CTP(4-) + H2O -> CDP(3-) + H+ + phosphate  (cytosol)
   Genes: XP_002554762.1
   KEGG R00514

42. CDP phosphohydrolase (3.6.1.5)
   CDP(3-) + H2O -> CMP(2-) + H+ + phosphate  (cytosol)
   Genes: XP_002554762.1
   KEGG R00514

43. UTP phosphohydrolase (3.6.1.5|3.6.1.39)
   H2O + UTP(4-) -> H+ + phosphate + UDP(3-)  (cytosol)
   Genes: XP_002554762.1
   KEGG R00159

44. UTP:L-glutamine amido-ligase (ADP-forming) (6.3.4.2)
   ATP(4-) + L-glutamine zwitterion + H2O + UTP(4-) -> ADP(3-) + CTP(4-) + L-glutamate + 2 H+ + phosphate  (cytosol)
   Genes: XP_002553572.1
   KEGG R00573

45. ATP:UDP phosphotransferase (2.7.4.6)
   ATP(4-) + UDP(3-) <-> ADP(3-) + UTP(4-)  (mitochondrion)
   Genes: XP_002551962.1
   KEGG R00156

46. dCMP aminohydrolase (3.5.4.12)
   dCMP(2-) + H2O + H+ -> dUMP(2-) + ammonium  (cytosol)
   Genes: XP_002555904.1
   KEGG R01663

47. HCO3-:L-glutamine amido-ligase (ADP-forming. carbamate-phosphorylating) (6.3.5.5)
   2 ATP(4-) + L-glutamine zwitterion + H2O + hydrogencarbonate -> 2 ADP(3-) + carbamoyl phosphate(2-) + L-glutamate + 2 H+ + phosphate  (cytosol)
   Genes: XP_002554461.1
   KEGG R00575

48. carbamoyl-phosphate:L-aspartate carbamoyltransferase (2.1.3.2)
   L-aspartate + carbamoyl phosphate(2-) -> N-carbamoyl-L-aspartate(2-) + H+ + phosphate  (cytosol)
   Genes: XP_002554461.1
   KEGG R01397

49. (S)-dihydroorotate amidohydrolase (3.5.2.3)
   N-carbamoyl-L-aspartate(2-) + H+ <-> (S)-dihydroorotate + H2O  (cytosol)
   Genes: XP_002553381.1
   KEGG R01993

50. (S)-dihydroorotate:quinone oxidoreductase (1.3.5.2)
   (S)-dihydroorotate [cytosol] + ubiquinone-6 [mitochondrion] -> orotate [cytosol] + ubiquinol-6 [mitochondrion]
   Genes: XP_002551679.1
   KEGG R01868

51. Cytosine aminohydrolase (3.5.4.1)
   cytosine + H2O + H+ -> ammonium + uracil  (cytosol)
   Genes: XP_002554144.1
   KEGG R00974

52. UMP:diphosphate phospho-D-ribosyltransferase (2.4.2.9)
   5-O-phosphonato-alpha-D-ribofuranosyl diphosphate(5-) + uracil -> diphosphate(3-) + UMP(2-)  (cytosol)
   Genes: XP_002552045.1
   KEGG R00966

53. uracil hydro-lyase (adding D-ribose 5-phosphate pseudouridine-5'-phosphate-forming) (4.2.1.70), EC 5.4.99.-, 5.4.99.25, 5.4.99.44, 5.4.99.45
   aldehydo-D-ribose 5-phosphate(2-) + uracil -> H2O + pseudouridine 5'-phosphate(2-)  (cytosol)
   Genes: XP_002551555.1
   KEGG R01055

54. deoxycytidine aminohydrolase (3.5.4.5)
   2'-deoxycytidine + H2O + H+ -> 2'-deoxyuridine + ammonium  (cytosol)
   Genes: XP_002554578.1
   KEGG R02485

55. deoxyuridine:orthophosphate 2-deoxy-D-ribosyltransferase (2.4.2.1|2.4.2.2|2.4.2.3|2.4.2.4)
   2'-deoxyuridine + phosphate -> 2-deoxy-alpha-D-ribose 1-phosphate(2-) + uracil  (cytosol)
   Genes: XP_002555945.1
   KEGG R02484

Genes: XP_002553141.1, XP_002551660.1, XP_002551679.1, XP_002554905.1, XP_002554961.1, XP_002554461.1, XP_002552406.1, XP_002552045.1, XP_002551717.1, XP_002552251.1, XP_002552347.1, XP_002551962.1, XP_002553119.1, XP_002553381.1, XP_002555904.1, XP_002554578.1, XP_002552413.1, XP_002555743.1, XP_002554762.1, XP_002556471.1, XP_002551555.1, XP_002553572.1, XP_002555945.1, XP_002554144.1

Subsystem: Pyrimidine metabolism